Nicotinate and nicotinamide metabolism in Staphylococcus aureus subsp. aureus (strain ED133)
Subsystem of Path2Models BMID000000142502, a genome-scale metabolic model of Staphylococcus aureus subsp. aureus (strain ED133). It holds 10 reactions and 7 genes.
The model assigns no subsystems; reactions are grouped by the KEGG pathway of their KEGG reaction, so a group may be only a fragment of its pathway. Arrows are two-way because the pipeline did not curate directions.

1. Nicotinate D-ribonucleoside:orthophosphate ribosyltransferase (MNXR3856_i), EC 2.4.2.1
   H(+) + nicotinate + alpha-D-ribose 1-phosphate(2-) ⇌ beta-D-ribosylnicotinate + phosphate  (intracellular)
   Genes: SAOV_0083 or SAOV_2178

2. Nicotinate D-ribonucleotide:diphosphate phosphoribosyltransferase (MNXR55749_i), EC 2.4.2.11
   H(+) + nicotinate + 5-phosphoribosyl diphosphate ⇌ diphosphate(3-) + nicotinate beta-D-ribonucleotide  (intracellular)
   Genes: SAOV_2016

3. ATP:nicotinamide-nucleotide adenylyltransferase (MNXR3836_i), EC 2.7.7.1, 2.7.7.18
   H(+) + nicotinate beta-D-ribonucleotide + ATP ⇌ diphosphate(3-) + deamido-NAD(2-)  (intracellular)
   Genes: SAOV_1593

4. deamido-NAD+:ammonia ligase (AMP-forming) (MNXR3769_i), EC 6.3.1.5, 6.3.5.1
   H(+) + diphosphate(3-) + AMP + NAD(+) ⇌ NH4(+) + ATP + deamido-NAD(2-)  (intracellular)
   Genes: SAOV_2015

5. Deamido-NAD+:L-glutamine amido-ligase (AMP-forming) (MNXR33034_i), EC 6.3.1.5, 6.3.5.1
   H2O + ATP + deamido-NAD(2-) + L-glutamine zwitterion ⇌ H(+) + diphosphate(3-) + AMP + NAD(+) + L-glutamate  (intracellular)
   Genes: SAOV_2015

6. ATP:nicotinamide-nucleotide adenylyltransferase (MNXR3827_i), EC 2.7.7.1, 2.7.7.18
   H(+) + ATP + beta-nicotinamide D-ribonucleotide ⇌ diphosphate(3-) + NAD(+)  (intracellular)
   Genes: SAOV_1593

7. ATP:NAD+ 2'-phosphotransferase (MNXR3759_i), EC 2.7.1.23
   H(+) + NADP(+) + ADP ⇌ ATP + NAD(+)  (intracellular)
   Genes: SAOV_0952

8. NADPH:NAD+ oxidoreductase (MNXR3771_i), EC 1.6.1.1, 1.6.1.2
   NADPH + NAD(+) ⇌ NADH(2-) + NADP(+)  (intracellular)
   Genes: SAOV_0952

9. N-ribosylnicotinamide ribohydrolase (MNXR56074_i), EC 3.2.2.1, 3.2.2.3
   H(+) + nicotinamide + beta-D-ribose ⇌ beta-nicotinamide D-riboside + H2O  (intracellular)
   Genes: SAOV_2322c

10. N-Ribosylnicotinamide:orthophosphate ribosyltransferase (MNXR4360_i), EC 2.4.2.1
   H(+) + nicotinamide + alpha-D-ribose 1-phosphate(2-) ⇌ beta-nicotinamide D-riboside + phosphate  (intracellular)
   Genes: SAOV_0083 or SAOV_2178